Cofactor biosynthesis: Nicotinate and Nicotinamide metabolism in an organism or community that the file does not name
Subsystem of universal_model_io (krotlkpt/D_glgC_FBA), a genome-scale metabolic model of an organism or community that the file does not name. It holds 4 reactions.
The model file names no subsystems; reactions are grouped by the subsystem or pathway that their identifiers have in BiGG, VMH, KEGG or MetaCyc, so a group may be only a fragment of its pathway.

1. NAD kinase, EC 2.7.1.23
   ATP C10H12N5O13P3 + NAD+ => ADP C10H12N5O10P2 + H+ + NADP+  (chloroplast)

2. L-aspartate:oxygen oxidoreductase
   L-Aspartate + NAD+ => H+ + Iminoaspartate + NADH  (mitochondrion)

3. Quinolinate synthase, EC 2.5.1.72
   Dihydroxyacetone phosphate + Iminoaspartate => 2 H2O + H+ + Phosphate + Quinolinate  (mitochondrion)

4. NAD(P) transhydrogenase (B-specific)
   NAD+ + NADPH => NADH + NADP+  (chloroplast)